One subsystem of 1121114.32 (emmamglass/ProbioticsAndWomensHealth), a genome-scale metabolic model of Blautia producta ATCC 27340 = DSM 2950: 6 reactions and 2 genes.
The model file names no subsystems; reactions are grouped by the subsystem or pathway that their identifiers have in BiGG, VMH, KEGG or MetaCyc, so a group may be only a fragment of its pathway.
The model names genes by KEGG entries, such as sma:SAVERM_942. These are probably homologs, not this organism's own genes.

1. R06483
   Isobutyryl-CoA + 9 NADPH + 21 H+ + 7 Malonyl-CoA + 5 L-methylmalonyl-CoA <=> 6,8a-Seco-6,8a-deoxy-5-oxoavermectin ''1b'' aglycone + 6 H2O + 9 NADP + 13 CoA + 12 CO2  (cytosol)
   Genes: sma:SAVERM_942

2. R06482
   9 NADPH + 21 H+ + 7 Malonyl-CoA + Isobutyryl-CoA + 5 L-methylmalonyl-CoA <=> 6,8a-Seco-6,8a-deoxy-5-oxoavermectin ''2b'' aglycone + 5 H2O + 9 NADP + 13 CoA + 12 CO2  (cytosol)
   Genes: sma:SAVERM_942

3. R06480
   2-Methylbutyryl-CoA + 9 NADPH + 21 H+ + 7 Malonyl-CoA + 5 L-methylmalonyl-CoA <=> 6,8a-Seco-6,8a-deoxy-5-oxoavermectin ''2a'' aglycone + 5 H2O + 9 NADP + 13 CoA + 12 CO2  (cytosol)
   Genes: sma:SAVERM_942

4. R06481
   9 NADPH + 21 H+ + 7 Malonyl-CoA + 2-Methylbutyryl-CoA + 5 L-methylmalonyl-CoA <=> 6,8a-Seco-6,8a-deoxy-5-oxoavermectin ''1a'' aglycone + 6 H2O + 9 NADP + 13 CoA + 12 CO2  (cytosol)
   Genes: sma:SAVERM_942

5. R06458
   5 NADPH + 11 H+ + Malonyl-CoA + 5 L-methylmalonyl-CoA => 10-Deoxymethynolide + 2 H2O + 5 NADP + 6 CoA + 6 CO2  (cytosol)
   Genes: ag:AAC69329

6. R06459
   5 NADPH + 12 H+ + Malonyl-CoA + 6 L-methylmalonyl-CoA => Narbonolide + 2 H2O + 5 NADP + 7 CoA + 7 CO2  (cytosol)
   Genes: ag:AAC69329

Genes: sma:SAVERM_942, ag:AAC69329

Subsystem: Biosynthesis of 12-, 14- and 16-membered macrolides